Biotin metabolism in Cutibacterium acnes SK182
Subsystem of AGORA2 Cutibacterium acnes SK182, a genome-scale metabolic model of Cutibacterium acnes SK182, version 2.01. It holds 5 reactions and 5 genes.

reaction | equation | compartment | EC | gene rule | PMID
AOXSr: 8-amino-7-oxononanoate synthase | L-alanine + H+ + Pimeloyl-CoA <=> 8-Amino-7-oxononanoate + CO2 + CoA | cytosol | 2.3.1.47 | - | -
AMAOTr: adenosylmethionine-8-amino-7-oxononanoate transaminase | 8-Amino-7-oxononanoate + S-Adenosyl-L-methionine <=> S-Adenosyl-4-methylthio-2-oxobutanoate + 7,8-Diaminononanoate | cytosol | 2.6.1.62 | 679193.4.523.peg | -
DBTS: dethiobiotin synthase | ATP + CO2 + 7,8-Diaminononanoate => ADP + Dethiobiotin + 3 H+ + phosphate | cytosol | 6.3.3.3 | 679193.4.524.peg | -
BTS4: Biotin synthase | S-Adenosyl-L-methionine + Dethiobiotin + Sulfur => Biotin + 5-Deoxyadenosine + H+ + L-methionine | cytosol | 2.8.1.6 | 679193.4.1265.peg | -
BTNCLi: biotin-carboxyl-carrier-protein:carbon-dioxide ligase (ADP-forming) | Holocarboxylase (biotin covalent bound to Lys residue of apoC) + ATP + Bicarbonate => ADP + Carboxybiotin-carboxyl-carrier protein + H+ + phosphate | cytosol | - | (HMPREF9205_RS05855 and unknown gene and HMPREF9205_RS05855 and unknown gene) or WP_002516545.1 | -